# Lysine degradation - Haloferax volcanii wsp1
KEGG pathway hale00310
Organism: Haloferax volcanii wsp1 (Prokaryotes > Archaea > Methanobacteriota > Haloferax)
The steps and any description are KEGG's general ones. This genome's genes are matched to them by orthology.
Class: Metabolism > Amino acid metabolism

Reactions
5-Aminopentanoate <=> 5-Oxopentanoate. 5-Aminopentanoate + 2-Oxoglutarate <=> 5-Oxopentanoate + L-Glutamate (R02274, EC 2.6.1.48). Catalysed by 4-aminobutyrate aminotransferase / (S)-3-amino-2-methylpropionate transaminase / 5-aminovalerate transaminase: G3A49_06840.
5-Oxopentanoate <=> Glutarate. 5-Oxopentanoate + NAD+ + H2O <=> Glutarate + NADH + H+ (R02401, EC 1.2.1.20). Catalysed by succinate-semialdehyde dehydrogenase / glutarate-semialdehyde dehydrogenase: G3A49_06845.
Glutaryl-CoA => Crotonoyl-CoA. Glutaryl-CoA + Electron-transferring flavoprotein <=> Crotonoyl-CoA + Reduced electron-transferring flavoprotein + CO2 (R02488, EC 1.3.8.6). Catalysed by glutaryl-CoA dehydrogenase: G3A49_01435.
Acetoacetyl-CoA => Acetyl-CoA. 2 Acetyl-CoA <=> CoA + Acetoacetyl-CoA (R00238, EC 2.3.1.9). Catalysed by acetyl-CoA C-acetyltransferase: G3A49_04200, G3A49_05715, G3A49_08355.
Enzyme N6-(dihydrolipoyl)lysine => Enzyme N6-(lipoyl)lysine. Enzyme N6-(dihydrolipoyl)lysine + NAD+ <=> Enzyme N6-(lipoyl)lysine + NADH + H+ (R07618, EC 1.8.1.4). Catalysed by dihydrolipoyl dehydrogenase: lpdA (G3A49_00100).
4-Trimethylammoniobutanal => 4-Trimethylammoniobutanoate. 4-Trimethylammoniobutanal + NAD+ + H2O <=> 4-Trimethylammoniobutanoate + NADH + H+ (R03283, EC 1.2.1.3). Catalysed by aldehyde dehydrogenase (NAD+): G3A49_07225, G3A49_09150.
